A KEGG organism pathway
Organism: Listeria monocytogenes La111 (serotype 1/2a) (Prokaryotes > Bacteria > Bacilli > Listeria)
Genes are placed on KEGG's reference pathway by orthology. The organism may not use every step.

[Reactions]
- 5-Oxopentanoate <=> Glutarate. 5-Oxopentanoate + NAD+ + H2O <=> Glutarate + NADH + H+ (R02401, EC 1.2.1.20). Catalysed by succinate-semialdehyde dehydrogenase / glutarate-semialdehyde dehydrogenase: BN418_1109.
- Acetoacetyl-CoA => Acetyl-CoA. 2 Acetyl-CoA <=> CoA + Acetoacetyl-CoA (R00238, EC 2.3.1.9). Catalysed by acetyl-CoA C-acetyltransferase: BN418_1660.
- Enzyme N6-(dihydrolipoyl)lysine => Enzyme N6-(lipoyl)lysine. Enzyme N6-(dihydrolipoyl)lysine + NAD+ <=> Enzyme N6-(lipoyl)lysine + NADH + H+ (R07618, EC 1.8.1.4). Catalysed by dihydrolipoyl dehydrogenase: BN418_1273, BN418_1610.
- Acetoacetate + Butanoyl-CoA => Acetoacetyl-CoA. Butanoyl-CoA + Acetoacetate <=> Butanoic acid + Acetoacetyl-CoA (R01365, EC 2.8.3.9). Catalysed by acetate CoA/acetoacetate CoA-transferase beta subunit: BN418_2618.
- D-Lysine <=> 6-Amino-2-oxohexanoate. D-Lysine + 2-Oxo acid <=> 6-Amino-2-oxohexanoate + D-Amino acid (R02851, EC 2.6.1.21). Catalysed by D-alanine transaminase: BN418_1908.

This pathway is Lysine degradation - Listeria monocytogenes La111 (serotype 1/2a).
KEGG pathway lmoe00310
Class: Metabolism > Amino acid metabolism
